Tryptophan metabolism in Lactobacillus acidophilus 30SC
Subsystem of Lactobacillus acidophilus 30SC (Tjmoutinho/Lactobacillus), a genome-scale metabolic model of Lactobacillus acidophilus 30SC. It holds 5 reactions and 2 genes.
The model file names no subsystems; reactions are grouped by the subsystem or pathway that their identifiers have in BiGG, VMH, KEGG or MetaCyc, so a group may be only a fragment of its pathway.

1. 5-Hydroxykynurenamine decarboxy-lyase (rxn03360_c), EC 4.1.1.28
   CO2 + 5-Hydroxykynurenamine ⇌ H+ + 5-Hydroxykynurenine  (cytosol)
   Genes: 891391_._3_._peg_._1154

2. L-Tryptophan decarboxy-lyase (rxn00484_c), EC 4.1.1.105, 4.1.1.28
   L-Tryptophan + H+ → CO2 + Tryptamine  (cytosol)
   Genes: 891391_._3_._peg_._1154

3. rxn03366 (rxn03366_c), EC 1.2.1.-
   H2O + NADP + 5-(2'-Formylethyl)-4,6-dihydroxypicolinate ⇌ NADPH + 2 H+ + 5-(2'-Carboxyethyl)-4,6-dihydroxypicolinate  (cytosol)
   Genes: 891391_._3_._peg_._851

4. rxn03365 (rxn03365_c), EC 1.2.1.-
   H2O + NAD + 5-(2'-Formylethyl)-4,6-dihydroxypicolinate ⇌ NADH + 2 H+ + 5-(2'-Carboxyethyl)-4,6-dihydroxypicolinate  (cytosol)
   Genes: 891391_._3_._peg_._851

5. 5-Hydroxy-L-tryptophan decarboxy-lyase (rxn01948_c), EC 4.1.1.28
   H+ + 5-Hydroxy-L-tryptophan ⇌ CO2 + Serotonin  (cytosol)
   Genes: 891391_._3_._peg_._1154

Genes: 891391_._3_._peg_._1154, 891391_._3_._peg_._851